Taurine and hypotaurine metabolism in Shigella sonnei (strain Ss046)
Subsystem of Path2Models BMID000000140468, a genome-scale metabolic model of Shigella sonnei (strain Ss046). It holds 8 reactions and 16 genes.
The model assigns no subsystems; reactions are grouped by the KEGG pathway of their KEGG reaction, so a group may be only a fragment of its pathway. Arrows are two-way because the pipeline did not curate directions.

1. acetyl-CoA:phosphate acetyltransferase, EC 2.3.1.8
   CoA + acetyl phosphate(2-) <=> acetyl-CoA(4-) + phosphate  (intracellular)
   Genes: SSON_2354 or SSON_2538 or MetaCyc_GJJF_2533_MONOMER or MetaCyc_GJJF_2350_MONOMER
   KEGG R00230

2. 3-Sulfo-L-alanine carboxy-lyase (taurine-forming), EC 4.1.1.-, 4.1.1.15, 4.1.1.29
   H(+) + L-cysteate(1-) <=> CO(2) + taurine  (intracellular)
   Genes: SSON_1631 or SSON_3569
   KEGG R01682

3. Taurine, 2-oxoglutarate:O2 oxidoreductase (sulfite-forming), EC 1.14.11.17
   CO(2) + ammonioacetaldehyde + succinate(2-) + HSO(3)(-) <=> 2-oxoglutarate + taurine + dioxygen  (intracellular)
   Genes: SSON_0346 or MetaCyc_GJJF_345_MONOMER
   KEGG R05320

4. L-glutamate:NAD+ oxidoreductase (deaminating), EC 1.4.1.2, 1.4.1.3, 1.4.1.4
   H2O + NAD(+) + L-glutamate <=> H(+) + NADH(2-) + NH4(+) + 2-oxoglutarate  (intracellular)
   Genes: SSON_1395 or SSON_0931 or SSON_3360 or SSON_3361
   KEGG R00243

5. L-Alanine:NAD+ oxidoreductase (deaminating), EC 1.4.1.1
   H2O + L-alanine zwitterion + NAD(+) <=> H(+) + NADH(2-) + NH4(+) + pyruvate  (intracellular)
   Genes: SSON_2347
   KEGG R00396

6. (5-L-glutamyl)-peptide:taurine 5-glutamyltransferase, EC 2.3.2.2
   taurine + (5-L-Glutamyl)-peptide <=> a peptide + 5-Glutamyl-taurine  (intracellular)
   Genes: SSON_3685
   KEGG R01687

7. 3-Sulfino-L-alanine carboxy-lyase, EC 4.1.1.15, 4.1.1.29
   H(+) + 3-sulfino-L-alanine <=> CO(2) + hypotaurine zwitterion  (intracellular)
   Genes: SSON_1631 or SSON_3569
   KEGG R02466

8. ATP:acetate phosphotransferase, EC 2.7.2.1, 2.7.2.15
   acetyl phosphate(2-) + ADP <=> acetate + ATP  (intracellular)
   Genes: SSON_2353 or MetaCyc_GJJF_2349_MONOMER
   KEGG R00315

Genes: SSON_0346, MetaCyc_GJJF_345_MONOMER, SSON_2354, SSON_2538, MetaCyc_GJJF_2533_MONOMER, MetaCyc_GJJF_2350_MONOMER, SSON_1631, SSON_3569, SSON_3685, SSON_2353, MetaCyc_GJJF_2349_MONOMER, SSON_1395, SSON_0931, SSON_3360, SSON_3361, SSON_2347